One subsystem of AGORA2 Escherichia coli KTE38, a genome-scale metabolic model of Escherichia coli KTE38, version 2.01: 6 reactions and 5 genes.

1. UDP-apiose:apigenin 7-O-beta-D-glucoside 2-O-beta-D-apiofuranosyltransferase
   Apigenin 7-O-beta-D-glucoside + UDP-apiose <=> Apigenin 7-O-[beta-D-apiosyl-(1->2)-beta-D-glucoside] + H+ + UDP  (cytosol)
   Genes: WG7_RS16815

2. ATP:L-arabinose 1-phosphotransferase
   L-arabinose + ATP <=> ADP + beta-L-Arabinose 1-phosphate  (cytosol)
   Genes: WP_001572154.1 or WG7_RS21505

3. a-galactosidase (melibiose), EC 3.2.1.22
   H2O + Melibiose => D-Galactose + D-glucose  (cytosol)
   Genes: WG7_RS20380

4. a-galactosidase (stachyose), EC 3.2.1.22
   H2O + Stachyose <=> D-Galactose + Raffinose  (cytosol)
   Genes: WG7_RS20380

5. Raffinose galactohydrolase, EC 3.2.1.22
   H2O + Raffinose => D-Galactose + Sucrose  (cytosol)
   Genes: WG7_RS20380

6. Vicianin hydrolase
   Benzaldehyde cyanohydrin + Vicianose <=> H2O + (R)-Vicianin  (cytosol)
   Genes: WG7_RS22665

Genes: WG7_RS16815, WP_001572154.1, WG7_RS21505, WG7_RS20380, WG7_RS22665

Subsystem: Plant polysaccharide degradation